De Novo Triacylglycerol Biosynthesis TG(16:1(9Z)/24:0/22:5(7Z,10Z,13Z,16Z,19Z)) (SMP0154505, PW156174)

Organism: Bos taurus
Category: Metabolite Pathway / Metabolic
Propagated by homology from SMP0021298

Description
A triglyceride (TG, triacylglycerol, TAG, or triacylglyceride) is an ester derived from glycerol and three fatty acids. Triglycerides are the main constituents of body fat in humans and other animals, as well as vegetable fat. They are also present in the blood to enable the bidirectional transference of adipose fat and blood glucose from the liver, and are a major component of human skin oils. (Wikipedia) De novo biosynthesis of triglycerides is also known as the phosphatidic acid pathway, and it is mainly associated with the liver and adipose tissue. All membrane-localized enzymes are coloured dark green in the image. First, dihydroxyacetone phosphate (or glycerone phosphate) from glycolysis is used by the cytosolic enzyme glycerol-3-phosphate dehydrogenase [NAD(+)] to synthesize sn-glycerol 3-phosphate. Second, the mitochondrial outer membrane enzyme glycerol-3-phosphate acyltransferase esterifies an acyl-group to the sn-1 position of sn-glycerol 3-phosphate to form 1-acyl-sn-glycerol 3-phosphate (lysophosphatidic acid or LPA). The next three steps are localized to the endoplasmic reticulum membrane. The enzyme 1-acyl-sn-glycerol-3-phosphate acyltransferase converts LPA into phosphatidic acid (1,2-diacyl-sn-glycerol 3-phosphate) by esterifying an acyl-group to the sn-2 position of the glycerol backbone. Next, magnesium-dependent phosphatidate phosphatase catalyzes the conversion of phosphatidic acid into diacylglycerol. Last, the enzyme diacylglycerol O-acyltransferase synthesizes triacylglycerol from diacylglycerol and a fatty acyl-CoA.

Proteins
Glycerol-3-phosphate dehydrogenase [NAD(+)], cytoplasmic (GPD1, Q5EA88)

Metabolites
Clupanodonoyl-CoA; Coenzyme A; DG(16:1(9Z)/24:0/0:0); Dihydroxyacetone phosphate; Glycerol 3-phosphate; Hydrogen Ion; LysoPA(16:1(9Z)/0:0); NAD; NADH; PA(16:1(9Z)/24:0); Palmitoleyl-CoA; Phosphate; Tetracosanoyl-CoA  ; TG(16:1(9Z)/24:0/22:5(7Z,10Z,13Z,16Z,19Z)); Water

Reactions among these elements
1. Dihydroxyacetone phosphate + NADH => Glycerol 3-phosphate + NAD; catalysed by Glycerol-3-phosphate dehydrogenase [NAD(+)], cytoplasmic (GPD1)
2. Palmitoleyl-CoA + Glycerol 3-phosphate => Coenzyme A + LysoPA(16:1(9Z)/0:0); catalysed by Glycerol-3-phosphate acyltransferase (GNPAT), glycerol-3-phosphate acyltransferase
3. LysoPA(16:1(9Z)/0:0) + Tetracosanoyl-CoA   => Coenzyme A + PA(16:1(9Z)/24:0); catalysed by 1-Acyl-sn-glycerol-3-phosphate acyltransferase (AGPAT1)
4. PA(16:1(9Z)/24:0) + Water => DG(16:1(9Z)/24:0/0:0) + Phosphate; catalysed by Phosphatidate phosphatase
5. DG(16:1(9Z)/24:0/0:0) + Clupanodonoyl-CoA => TG(16:1(9Z)/24:0/22:5(7Z,10Z,13Z,16Z,19Z)) + Coenzyme A; catalysed by Diacylglycerol O-acyltransferase

References
PMID 16305752, PMID 16276094, PMID 11860120, PMID 19393038, PMID 11827942, PMID 12077321